S-adenosyl-L-methionine salvage I in an organism or community that the file does not name
Subsystem of BP (cumbof/muODE), a genome-scale metabolic model of an organism or community that the file does not name. It holds 6 reactions and 3 genes.

1. S-(5-deoxy-D-ribos-5-yl)-L-homocysteine homocysteine-lyase, EC 4.4.1.21
   H2O + S-Ribosylhomocysteine <=> Homocysteine + D-Ribose  (cytosol)
   Genes: ABXX02000001_1_91

2. 5-Methyltetrahydropteroyltri-L-glutamate:L-homocysteine S-methyltransferase, EC 2.1.1.14
   Homocysteine + 5-Methyltetrahydropteroyltri-L-glutamate => L-Methionine + Tetrahydropteroyltri-L-glutamate  (cytosol)
   Genes: ABXX02000003_1_177
   KEGG R04405; MetaNetX MNXR101555

3. ATP:L-methionine S-adenosyltransferase, EC 2.5.1.6
   H2O + ATP + L-Methionine => H+ + Phosphate + PPi + S-Adenosyl-L-methionine  (cytosol)
   Genes: ABXX02000001_1_25
   KEGG R00177; MetaNetX MNXR101407

4. 5-methyltetrahydropteroyltri-L-glutamate:L-selenohomocysteine Se-methyltransferase, EC 2.1.1.14
   5-Methyltetrahydropteroyltri-L-glutamate + Selenohomocysteine <=> Tetrahydropteroyltri-L-glutamate + Selenomethionine  (cytosol)
   Genes: ABXX02000003_1_177

5. ATP:L-selenomethione S-adenosyltransferase, EC 2.5.1.6
   H2O + ATP + Selenomethionine => H+ + Phosphate + PPi + Se-Adenosylselenomethionine  (cytosol)
   Genes: ABXX02000001_1_25
   KEGG R04771; MetaNetX MNXR104321

6. S-ribosylhomocysteine lyase, EC 4.4.1.21
   S-Ribosylhomocysteine <=> Homocysteine + 4-5-dihydroxy-2-3-pentanedione  (cytosol)
   Genes: ABXX02000001_1_91
   KEGG R01291; MetaNetX MNXR104026